Metabolic pathways - Mycolicibacterium monacense (part 9 of 9)
KEGG pathway mmon01100
Organism: Mycolicibacterium monacense (Prokaryotes > Bacteria > Actinomycetota > Mycolicibacterium)
Derived from the reference map by orthology, which does not show that the pathway is active here.

Further reactions:
- Nicotinamide-beta-riboside <=> Nicotinamide. Nicotinamide-beta-riboside + Orthophosphate <=> Nicotinamide + alpha-D-Ribose 1-phosphate (R02294, EC 2.4.2.1). Catalysed by purine-nucleoside phosphorylase: EWR22_06595.
- Nicotinamide-beta-riboside <=> Nicotinamide D-ribonucleotide. Nicotinamide D-ribonucleotide + H2O <=> Nicotinamide-beta-riboside + Orthophosphate (R02323, EC 3.1.3.5). Catalysed by 5'-nucleotidase: EWR22_00220; 5'-nucleotidase: EWR22_10030.
- Nicotinamide D-ribonucleotide <=> NAD+. NAD+ + H2O <=> AMP + Nicotinamide D-ribonucleotide (R00103, EC 3.6.1.22, 3.6.1.9). Catalysed by NAD+ diphosphatase: EWR22_07450; nucleoside triphosphate diphosphatase: EWR22_22905.
- Nicotinamide D-ribonucleotide <=> NAD+. ATP + Nicotinamide D-ribonucleotide <=> Diphosphate + NAD+ (R00137, EC 2.7.7.18). Catalysed by nicotinate-nucleotide adenylyltransferase: EWR22_18220.
- Nicotinamide D-ribonucleotide <=> Nicotinate D-ribonucleotide. Nicotinamide D-ribonucleotide + H2O <=> Nicotinate D-ribonucleotide + Ammonia (R02322, EC 3.5.1.42). Catalysed by nicotinamide-nucleotide amidase: EWR22_10800.
- L-Rhamnose <=> L-Rhamnulose (R02437, EC 5.3.1.14). Catalysed by L-rhamnose isomerase / sugar isomerase: rhaI (EWR22_23810).
- L-Rhamnulose <=> L-Rhamnulose 1-phosphate. ATP + L-Rhamnulose <=> ADP + L-Rhamnulose 1-phosphate (R03014, EC 2.7.1.5). Catalysed by rhamnulokinase: EWR22_23800.
- Deoxycytidine <=> Deoxyuridine. Deoxycytidine + H2O <=> Deoxyuridine + Ammonia (R02485, EC 3.5.4.5). Catalysed by cytidine deaminase: EWR22_06520.
- Deoxyuridine <=> dUMP. dUMP + H2O <=> Deoxyuridine + Orthophosphate (R02102, EC 3.1.3.5). Catalysed by 5'-nucleotidase: EWR22_00220; 5'-nucleotidase: EWR22_10030.
- Deoxyuridine <=> Uracil. Deoxyuridine + Orthophosphate <=> Uracil + 2-Deoxy-D-ribose 1-phosphate (R02484, EC 2.4.2.4, 2.4.2.1). Catalysed by thymidine phosphorylase: EWR22_06525; purine-nucleoside phosphorylase: EWR22_06595.
- (R)-S-Lactoylglutathione <=> Methylglyoxal. (R)-S-Lactoylglutathione <=> Glutathione + Methylglyoxal (R02530, EC 4.4.1.5). Catalysed by lactoylglutathione lyase: EWR22_26625.
- beta-D-Fructose 6-phosphate <=> alpha-D-Glucose 6-phosphate. alpha-D-Glucose 6-phosphate <=> beta-D-Fructose 6-phosphate (R02740, EC 5.3.1.9). Catalysed by glucose-6-phosphate isomerase: EWR22_23420.
- 2-Deoxy-D-ribose 5-phosphate <=> D-Glyceraldehyde 3-phosphate. 2-Deoxy-D-ribose 5-phosphate <=> D-Glyceraldehyde 3-phosphate + Acetaldehyde (R01066, EC 4.1.2.4). Catalysed by deoxyribose-phosphate aldolase: EWR22_03405.
- 2-Deoxy-D-ribose 5-phosphate <=> Deoxyribose. 2-Deoxy-D-ribose 5-phosphate + ADP <=> Deoxyribose + ATP (R02750, EC 2.7.1.15). Catalysed by ribokinase: EWR22_18265.
- 3-Oxoacyl-[acyl-carrier protein] <=> (3R)-3-Hydroxyacyl-[acyl-carrier protein]. (3R)-3-Hydroxyacyl-[acyl-carrier protein] + NADP+ <=> 3-Oxoacyl-[acyl-carrier protein] + NADPH + H+ (R02767, EC 1.1.1.100). Catalysed by 3-oxoacyl-[acyl-carrier protein] reductase: EWR22_00610, fabG, EWR22_01300, EWR22_04480, EWR22_07645, EWR22_07670, EWR22_09255, EWR22_17530, EWR22_19385, EWR22_21345, EWR22_21530, EWR22_25385.
- UDP-N-acetylmuramoyl-L-alanine <=> UDP-N-acetylmuramoyl-L-alanyl-D-glutamate. ATP + UDP-N-acetylmuramoyl-L-alanine + D-Glutamate <=> ADP + Orthophosphate + UDP-N-acetylmuramoyl-L-alanyl-D-glutamate (R02783, EC 6.3.2.9). Catalysed by UDP-N-acetylmuramoylalanine--D-glutamate ligase: EWR22_16865.
- UDP-N-acetylmuramoyl-L-alanyl-gamma-D-glutamyl-L-lysine <=> UDPMurNAc(oyl-L-Ala-D-gamma-Glu-L-Lys-D-Ala-D-Ala). ATP + UDP-N-acetylmuramoyl-L-alanyl-gamma-D-glutamyl-L-lysine + D-Alanyl-D-alanine <=> ADP + Orthophosphate + UDPMurNAc(oyl-L-Ala-D-gamma-Glu-L-Lys-D-Ala-D-Ala) (R04573, EC 6.3.2.10). Catalysed by UDP-N-acetylmuramoyl-tripeptide--D-alanyl-D-alanine ligase: murF.
- UDPMurNAc(oyl-L-Ala-D-gamma-Glu-L-Lys-D-Ala-D-Ala) <=> MurAc(oyl-L-Ala-D-gamma-Glu-L-Lys-D-Ala-D-Ala)-diphospho-undecaprenol. UDPMurNAc(oyl-L-Ala-D-gamma-Glu-L-Lys-D-Ala-D-Ala) + di-trans,poly-cis-Undecaprenyl phosphate <=> UMP + MurAc(oyl-L-Ala-D-gamma-Glu-L-Lys-D-Ala-D-Ala)-diphospho-undecaprenol (R05629, EC 2.7.8.13). Catalysed by phospho-N-acetylmuramoyl-pentapeptide-transferase: EWR22_16870.
- MurAc(oyl-L-Ala-D-gamma-Glu-L-Lys-D-Ala-D-Ala)-diphospho-undecaprenol <=> Undecaprenyl-diphospho-N-acetylmuramoyl-(N-acetylglucosamine)-L-alanyl-gamma-D-glutamyl-L-lysyl-D-alanyl-D-alanine. MurAc(oyl-L-Ala-D-gamma-Glu-L-Lys-D-Ala-D-Ala)-diphospho-undecaprenol + UDP-N-acetyl-alpha-D-glucosamine <=> Undecaprenyl-diphospho-N-acetylmuramoyl-(N-acetylglucosamine)-L-alanyl-gamma-D-glutamyl-L-lysyl-D-alanyl-D-alanine + UDP (R05662, EC 2.4.1.227). Catalysed by UDP-N-acetylglucosamine--N-acetylmuramyl-(pentapeptide) pyrophosphoryl-undecaprenol N-acetylglucosamine transferase: murG.
- Undecaprenyl-diphospho-N-acetylmuramoyl-(N-acetylglucosamine)-L-alanyl-gamma-D-glutamyl-L-lysyl-D-alanyl-D-alanine <=> Undecaprenyl-diphospho-N-acetylmuramoyl-(N-acetylglucosamine)-L-alanyl-D-isoglutaminyl-L-lysyl-D-alanyl-D-alanine. ATP + Undecaprenyl-diphospho-N-acetylmuramoyl-(N-acetylglucosamine)-L-alanyl-gamma-D-glutamyl-L-lysyl-D-alanyl-D-alanine + Ammonia <=> ADP + Orthophosphate + Undecaprenyl-diphospho-N-acetylmuramoyl-(N-acetylglucosamine)-L-alanyl-D-isoglutaminyl-L-lysyl-D-alanyl-D-alanine (R05030, EC 6.3.5.13). Catalysed by lipid II isoglutaminyl synthase (glutamine-hydrolysing): EWR22_26475; lipid II isoglutaminyl synthase (glutamine-hydrolysing): EWR22_26470.
- XTP <=> Xanthosine 5'-phosphate. XTP + H2O <=> Xanthosine 5'-phosphate + Diphosphate (R02720, EC 3.6.1.66). Catalysed by XTP/dITP diphosphohydrolase: rdgB.
- 5-Hydroxyindoleacetaldehyde <=> Serotonin. Serotonin + H2O + Oxygen <=> 5-Hydroxyindoleacetaldehyde + Ammonia + Hydrogen peroxide (R02908, EC 1.4.3.4). Catalysed by monoamine oxidase: EWR22_07915.
- Pantetheine <=> Pantetheine 4'-phosphate. ATP + Pantetheine <=> ADP + Pantetheine 4'-phosphate (R02971, EC 2.7.1.33). Catalysed by type I pantothenate kinase: EWR22_22375; type III pantothenate kinase: EWR22_25730.
- 3-Mercaptolactate <=> Mercaptopyruvate. 3-Mercaptolactate + NAD+ <=> Mercaptopyruvate + NADH + H+ (R03104, EC 1.1.1.27). Catalysed by L-lactate dehydrogenase: EWR22_02000.
- UDP-N-acetylmuramoyl-L-alanine <=> UDP-N-acetylmuramate. ATP + UDP-N-acetylmuramate + L-Alanine <=> ADP + Orthophosphate + UDP-N-acetylmuramoyl-L-alanine (R03193, EC 6.3.2.8). Catalysed by UDP-N-acetylmuramate--alanine ligase: EWR22_16850.
- O-Acetyl-L-homoserine <=> L-Cystathionine. O-Acetyl-L-homoserine + L-Cysteine <=> L-Cystathionine + Acetate (R03217, EC 2.5.1.48). Catalysed by cystathionine gamma-synthase: EWR22_22440.
- 4-Trimethylammoniobutanal <=> 4-Trimethylammoniobutanoate. 4-Trimethylammoniobutanal + NAD+ + H2O <=> 4-Trimethylammoniobutanoate + NADH + H+ (R03283, EC 1.2.1.3). Catalysed by aldehyde dehydrogenase (NAD+): EWR22_00550, EWR22_01185, EWR22_01640, EWR22_09045, EWR22_10200, EWR22_18970, EWR22_20750, EWR22_21270, EWR22_23830, EWR22_24780.
- 3-Hydroxyphenylacetate <=> 3,4-Dihydroxyphenylacetate. 3-Hydroxyphenylacetate + Oxygen + NADH + H+ <=> 3,4-Dihydroxyphenylacetate + NAD+ + H2O (R03299, EC 1.14.14.9). Catalysed by 4-hydroxyphenylacetate 3-monooxygenase: hpaB.
- 2-Carboxy-2,5-dihydro-5-oxofuran-2-acetate <=> 3-Carboxy-cis,cis-muconate (R03307, EC 5.5.1.2). Catalysed by 3-carboxy-cis,cis-muconate cycloisomerase: EWR22_08645.
- 3-Carboxy-cis,cis-muconate <=> 3,4-Dihydroxybenzoate. 3,4-Dihydroxybenzoate + Oxygen <=> 3-Carboxy-cis,cis-muconate (R01631, EC 1.13.11.3). Catalysed by protocatechuate 3,4-dioxygenase, alpha subunit: EWR22_08405, pcaG (EWR22_08640); protocatechuate 3,4-dioxygenase, beta subunit: pcaH (EWR22_08635).
- 3-(2,3-Dihydroxyphenyl)propanoate <=> 2-Hydroxy-6-oxonona-2,4-diene-1,9-dioate. 3-(2,3-Dihydroxyphenyl)propanoate + Oxygen <=> 2-Hydroxy-6-oxonona-2,4-diene-1,9-dioate (R04376, EC 1.13.11.16). Catalysed by 2,3-dihydroxyphenylpropionate 1,2-dioxygenase: EWR22_19465, EWR22_20725.
- 2-Carboxy-2,5-dihydro-5-oxofuran-2-acetate <=> 2-Oxo-2,3-dihydrofuran-5-acetate. 2-Carboxy-2,5-dihydro-5-oxofuran-2-acetate <=> 2-Oxo-2,3-dihydrofuran-5-acetate + CO2 (R03470, EC 4.1.1.44). Catalysed by 4-carboxymuconolactone decarboxylase: EWR22_01760, EWR22_19120, EWR22_19310, EWR22_24765, EWR22_25895, EWR22_27690; 3-oxoadipate enol-lactonase / 4-carboxymuconolactone decarboxylase: pcaC.
- Cyanate <=> Carbamate. Cyanate + H+ + HCO3- <=> CO2 + Carbamate (R03546, EC 4.2.1.104). Catalysed by cyanate lyase: cynS (EWR22_03760).
- Carbamate <=> Carbamoyl phosphate. ATP + Carbamate <=> ADP + Carbamoyl phosphate (R01395, EC 6.3.5.5). Catalysed by carbamoyl-phosphate synthase large subunit: carB; carbamoyl-phosphate synthase small subunit: carA.
- D-Allose 6-phosphate <=> D-Allulose 6-phosphate (R09030, EC 5.3.1.6). Catalysed by ribose 5-phosphate isomerase B: EWR22_13005, EWR22_18575.
- L-Selenocysteine <=> L-Alanine + Hydrogen selenide. L-Selenocysteine + Reduced acceptor <=> Hydrogen selenide + L-Alanine + Acceptor (R03599, EC 4.4.1.16). Catalysed by cysteine desulfurase / selenocysteine lyase: EWR22_12390.
- Hydrogen selenide <=> Selenophosphoric acid. ATP + Hydrogen selenide + H2O <=> AMP + Selenophosphoric acid + Orthophosphate (R03595, EC 2.7.9.3). Catalysed by selenide, water dikinase: selD (EWR22_28075).
- Selenophosphoric acid <=> L-Selenocysteinyl-tRNA(Sec). L-Seryl-tRNA(Sec) + Selenophosphoric acid <=> L-Selenocysteinyl-tRNA(Sec) + Orthophosphate (R08219, EC 2.9.1.1). Catalysed by L-seryl-tRNA(Ser) seleniumtransferase: EWR22_28085.
- Aminoacetone <=> Methylglyoxal. Aminoacetone + H2O + Oxygen <=> Methylglyoxal + Ammonia + Hydrogen peroxide (R02529, EC 1.4.3.21, 1.4.3.4). Catalysed by monoamine oxidase: EWR22_07915; primary-amine oxidase: EWR22_10160.
- Glutaminyl-tRNA <=> L-Glutamyl-tRNA(Gln). Glutaminyl-tRNA + L-Glutamate + Orthophosphate + ADP <=> L-Glutamyl-tRNA(Gln) + L-Glutamine + ATP + H2O (R03905, EC 6.3.5.7). Catalysed by aspartyl-tRNA(Asn)/glutamyl-tRNA(Gln) amidotransferase subunit A: gatA (EWR22_09595); aspartyl-tRNA(Asn)/glutamyl-tRNA(Gln) amidotransferase subunit B: gatB (EWR22_09610); aspartyl-tRNA(Asn)/glutamyl-tRNA(Gln) amidotransferase subunit C: gatC (EWR22_09590).
- 3-Hydroxyisovaleryl-CoA <=> 3-Methylcrotonyl-CoA. 3-Hydroxyisovaleryl-CoA <=> 3-Methylcrotonyl-CoA + H2O (R04137, EC 4.2.1.17). Catalysed by enoyl-CoA hydratase: EWR22_09435, EWR22_12425, EWR22_18700, EWR22_22490; 3-hydroxyacyl-CoA dehydrogenase / enoyl-CoA hydratase / 3-hydroxybutyryl-CoA epimerase: EWR22_07715, EWR22_24330.
- (2S,3S)-3-Hydroxy-2-methylbutanoyl-CoA <=> 2-Methylacetoacetyl-CoA. (2S,3S)-3-Hydroxy-2-methylbutanoyl-CoA + NAD+ <=> 2-Methylacetoacetyl-CoA + NADH + H+ (R04203, EC 1.1.1.35). Catalysed by 3-hydroxyacyl-CoA dehydrogenase / enoyl-CoA hydratase / 3-hydroxybutyryl-CoA epimerase: EWR22_07715, EWR22_24330.
- (2S,3S)-3-Hydroxy-2-methylbutanoyl-CoA <=> 2-Methylbut-2-enoyl-CoA. (2S,3S)-3-Hydroxy-2-methylbutanoyl-CoA <=> 2-Methylbut-2-enoyl-CoA + H2O (R04204, EC 4.2.1.17). Catalysed by enoyl-CoA hydratase: EWR22_09435, EWR22_12425, EWR22_18700, EWR22_22490; 3-hydroxyacyl-CoA dehydrogenase / enoyl-CoA hydratase / 3-hydroxybutyryl-CoA epimerase: EWR22_07715, EWR22_24330.
- 2-Methylbut-2-enoyl-CoA <=> (S)-2-Methylbutanoyl-CoA. (S)-2-Methylbutanoyl-CoA + Acceptor <=> 2-Methylbut-2-enoyl-CoA + Reduced acceptor (R03172, EC 1.3.8.5, 1.3.8.7). Catalysed by acyl-CoA dehydrogenase: EWR22_00590, EWR22_01160, EWR22_08065, EWR22_08155, EWR22_09640, EWR22_12800, EWR22_19255, EWR22_19280, EWR22_19300, EWR22_20935, EWR22_21325, EWR22_23270, EWR22_27530; short-chain 2-methylacyl-CoA dehydrogenase: EWR22_18730.
- 3-(3-Hydroxyphenyl)propanoic acid <=> 3-(2,3-Dihydroxyphenyl)propanoate. 3-(3-Hydroxyphenyl)propanoic acid + Oxygen + NADH + H+ <=> 3-(2,3-Dihydroxyphenyl)propanoate + H2O + NAD+ (R06786, EC 1.14.13.127). Catalysed by 3-(3-hydroxy-phenyl)propionate hydroxylase: EWR22_19470.
- Phenylpropanoate <=> cis-3-(Carboxy-ethyl)-3,5-cyclo-hexadiene-1,2-diol. Phenylpropanoate + Oxygen + NADH + H+ <=> cis-3-(Carboxy-ethyl)-3,5-cyclo-hexadiene-1,2-diol + NAD+ (R06782, EC 1.14.12.19). Catalysed by 3-phenylpropionate/trans-cinnamate dioxygenase ferredoxin reductase component: EWR22_21630.
- 5-Hydroxyindoleacetaldehyde <=> 5-Hydroxyindoleacetate. 5-Hydroxyindoleacetaldehyde + NAD+ + H2O <=> 5-Hydroxyindoleacetate + H+ + NADH (R04903, EC 1.2.1.3). Catalysed by aldehyde dehydrogenase (NAD+): EWR22_00550, EWR22_01185, EWR22_01640, EWR22_09045, EWR22_10200, EWR22_18970, EWR22_20750, EWR22_21270, EWR22_23830, EWR22_24780.
- 5-Hydroxykynurenamine <=> 4,6-Dihydroxyquinoline. 5-Hydroxykynurenamine + H2O + Oxygen <=> 4,6-Dihydroxyquinoline + Ammonia + Hydrogen peroxide + H2O (R04908, EC 1.4.3.4). Catalysed by monoamine oxidase: EWR22_07915.
- Se-Methyl-L-selenocysteine <=> Methaneselenol. Se-Methyl-L-selenocysteine + H2O <=> Pyruvate + Ammonia + Methaneselenol (R09366, EC 4.4.1.1). Catalysed by cystathionine gamma-lyase: EWR22_09790.
- L-Selenocysteine <=> L-Selenocystathionine. O-Phosphorylhomoserine + L-Selenocysteine <=> L-Selenocystathionine + Orthophosphate (R04944, EC 2.5.1.48). Catalysed by cystathionine gamma-synthase: EWR22_22440.
- Selenohomocysteine <=> L-Selenomethionine. Selenohomocysteine + 5-Methyltetrahydropteroyltri-L-glutamate <=> L-Selenomethionine + Tetrahydropteroyltri-L-glutamate (R09365, EC 2.1.1.13). Catalysed by 5-methyltetrahydrofolate--homocysteine methyltransferase: metH.
- L-Selenomethionine <=> Methaneselenol. L-Selenomethionine + H2O <=> Methaneselenol + Ammonia + 2-Oxobutanoate (R04770, EC 4.4.1.1). Catalysed by cystathionine gamma-lyase: EWR22_09790.
- L-Selenomethionine <=> Selenomethionyl-tRNA(Met). ATP + L-Selenomethionine + tRNA(Met) <=> AMP + Diphosphate + Selenomethionyl-tRNA(Met) (R04773, EC 6.1.1.10). Catalysed by methionyl-tRNA synthetase: EWR22_23020.
- L-Selenocysteine <=> L-Selenocystathionine. O-Succinyl-L-homoserine + L-Selenocysteine <=> L-Selenocystathionine + Succinate (R04946, EC 2.5.1.48). Catalysed by cystathionine gamma-synthase: EWR22_22440.
- trans-3-Chloroacrylic acid <=> trans-3-Chloroallyl aldehyde. trans-3-Chloroallyl aldehyde + H2O <=> trans-3-Chloroacrylic acid + 2 H+ (R05237, EC 1.2.1.3). Catalysed by aldehyde dehydrogenase (NAD+): EWR22_00550, EWR22_01185, EWR22_01640, EWR22_09045, EWR22_10200, EWR22_18970, EWR22_20750, EWR22_21270, EWR22_23830, EWR22_24780.
- trans-3-Chloroallyl aldehyde <=> trans-3-Chloro-2-propene-1-ol. trans-3-Chloro-2-propene-1-ol + NAD+ <=> trans-3-Chloroallyl aldehyde + NADH + H+ (R05233, EC 1.1.1.1). Catalysed by alcohol dehydrogenase: EWR22_02670; S-(hydroxymethyl)glutathione dehydrogenase / alcohol dehydrogenase: EWR22_00785, EWR22_24815; alcohol dehydrogenase, propanol-preferring: EWR22_05860, EWR22_08705, EWR22_17615.
- trans-3-Chloro-2-propene-1-ol <=> trans-1,3-Dichloropropene. trans-1,3-Dichloropropene + H2O <=> trans-3-Chloro-2-propene-1-ol + Hydrochloric acid (R05367, EC 3.8.1.5). Catalysed by haloalkane dehalogenase: EWR22_26715.
- cis-3-Chloroacrylic acid <=> cis-3-Chloroallyl aldehyde. cis-3-Chloroallyl aldehyde + H2O <=> cis-3-Chloroacrylic acid + 2 H+ (R05238, EC 1.2.1.3). Catalysed by aldehyde dehydrogenase (NAD+): EWR22_00550, EWR22_01185, EWR22_01640, EWR22_09045, EWR22_10200, EWR22_18970, EWR22_20750, EWR22_21270, EWR22_23830, EWR22_24780.
- cis-3-Chloroallyl aldehyde <=> cis-3-Chloro-2-propene-1-ol. cis-3-Chloro-2-propene-1-ol + NAD+ <=> cis-3-Chloroallyl aldehyde + NADH + H+ (R05234, EC 1.1.1.1). Catalysed by alcohol dehydrogenase: EWR22_02670; S-(hydroxymethyl)glutathione dehydrogenase / alcohol dehydrogenase: EWR22_00785, EWR22_24815; alcohol dehydrogenase, propanol-preferring: EWR22_05860, EWR22_08705, EWR22_17615.
- cis-3-Chloro-2-propene-1-ol <=> cis-1,3-Dichloropropene. cis-1,3-Dichloropropene + H2O <=> cis-3-Chloro-2-propene-1-ol + Hydrochloric acid (R05368, EC 3.8.1.5). Catalysed by haloalkane dehalogenase: EWR22_26715.
- Chloroacetic acid <=> Chloroacetaldehyde. Chloroacetaldehyde + NAD+ + H2O <=> Chloroacetic acid + NADH + H+ (R05286, EC 1.2.1.3). Catalysed by aldehyde dehydrogenase (NAD+): EWR22_00550, EWR22_01185, EWR22_01640, EWR22_09045, EWR22_10200, EWR22_18970, EWR22_20750, EWR22_21270, EWR22_23830, EWR22_24780.
- 2-Chloroethanol <=> 1,2-Dichloroethane. 1,2-Dichloroethane + H2O <=> 2-Chloroethanol + Hydrochloric acid (R05284, EC 3.8.1.5). Catalysed by haloalkane dehalogenase: EWR22_26715.
- Chloroacetic acid <=> Glycolate. Chloroacetic acid + H2O <=> Glycolate + Hydrochloric acid (R05287, EC 3.8.1.2). Catalysed by 2-haloacid dehalogenase: EWR22_00565.
- Adipyl-CoA <=> 5-Carboxy-2-pentenoyl-CoA. Adipyl-CoA + FAD <=> 5-Carboxy-2-pentenoyl-CoA + FADH2 (R06943, EC 1.3.99.-). Catalysed by acyl-CoA dehydrogenase: EWR22_08920.
- cis-2-Chloro-4-carboxymethylenebut-2-en-1,4-olide <=> 2-Chloromaleylacetate. cis-2-Chloro-4-carboxymethylenebut-2-en-1,4-olide + H2O <=> 2-Chloromaleylacetate (R05511, EC 3.1.1.45). Catalysed by carboxymethylenebutenolidase: EWR22_12695.
- Cobalt-precorrin 3 <=> Cobalt-precorrin 4. Cobalt-precorrin 3 + S-Adenosyl-L-methionine <=> Cobalt-precorrin 4 + S-Adenosyl-L-homocysteine (R05809, EC 2.1.1.131). Catalysed by precorrin-2 C20-methyltransferase / precorrin-3B C17-methyltransferase: EWR22_12635.
- Phenanthrene <=> (+)-cis-3,4-Dihydrophenanthrene-3,4-diol. Phenanthrene + NADH + H+ + Oxygen <=> (+)-cis-3,4-Dihydrophenanthrene-3,4-diol + NAD+ (R05843, EC 1.13.11.-). Catalysed by PAH dioxygenase large subunit: EWR22_08370; PAH dioxygenase small subunit: EWR22_08335, EWR22_08365.
- (+)-cis-3,4-Dihydrophenanthrene-3,4-diol <=> Phenanthrene-3,4-diol. (+)-cis-3,4-Dihydrophenanthrene-3,4-diol + NAD+ <=> Phenanthrene-3,4-diol + NADH + H+ (R04151, EC 1.3.1.49). Catalysed by cis-3,4-dihydrophenanthrene-3,4-diol dehydrogenase: hcaB (EWR22_08575).
- Phenanthrene-3,4-diol <=> 2-Hydroxy-2H-benzo[h]chromene-2-carboxylate. Phenanthrene-3,4-diol + Oxygen <=> 2-Hydroxy-2H-benzo[h]chromene-2-carboxylate (R05650, EC 1.13.11.-). Catalysed by extradiol dioxygenase: EWR22_08315, EWR22_08580.
- L-Allothreonine <=> Glycine. L-Allothreonine <=> Glycine + Acetaldehyde (R06171, EC 4.1.2.48). Catalysed by threonine aldolase: EWR22_28325.
- (R,R)-Tartaric acid <=> 2-Hydroxy-3-oxosuccinate. (R,R)-Tartaric acid + NAD+ <=> 2-Hydroxy-3-oxosuccinate + NADH + H+ (R06180, EC 1.1.1.93). Catalysed by tartrate dehydrogenase/decarboxylase / D-malate dehydrogenase: EWR22_13065.
- 4'-Hydroxyacetophenone <=> 4-Hydroxyphenyl acetate. 4'-Hydroxyacetophenone + NADPH + H+ + Oxygen <=> 4-Hydroxyphenyl acetate + NADP+ + H2O (R06892, EC 1.14.13.84). Catalysed by 4-hydroxyacetophenone monooxygenase: EWR22_07725, EWR22_14555.
- 2-Fluorobenzoate <=> 2-Fluorocyclohexadiene-cis,cis-1,2-diol-1-carboxylate. 2-Fluorobenzoate + NADH + H+ + Oxygen <=> 2-Fluorocyclohexadiene-cis,cis-1,2-diol-1-carboxylate + NAD+ (R08100, EC 1.14.12.10). Catalysed by benzoate/toluate 1,2-dioxygenase subunit alpha: benA; benzoate/toluate 1,2-dioxygenase subunit beta: benB; benzoate/toluate 1,2-dioxygenase reductase component: EWR22_07275.
- 3-Fluorobenzoate <=> 5-Fluorocyclohexadiene-cis,cis-1,2-diol-1-carboxylate. 3-Fluorobenzoate + NADH + H+ + Oxygen <=> 5-Fluorocyclohexadiene-cis,cis-1,2-diol-1-carboxylate + NAD+ (R08109, EC 1.14.12.10). Catalysed by benzoate/toluate 1,2-dioxygenase subunit alpha: benA; benzoate/toluate 1,2-dioxygenase subunit beta: benB; benzoate/toluate 1,2-dioxygenase reductase component: EWR22_07275.
- 4-Fluorocatechol <=> 3-Fluoro-cis,cis-muconate. 4-Fluorocatechol + Oxygen <=> 3-Fluoro-cis,cis-muconate (R08115, EC 1.13.11.1). Catalysed by catechol 1,2-dioxygenase: catA.
- 4-Fluoromuconolactone <=> 2-Maleylacetate. 4-Fluoromuconolactone + H2O <=> 2-Maleylacetate + Hydrofluoric acid (R08121, EC 3.1.1.45). Catalysed by carboxymethylenebutenolidase: EWR22_12695.
- 4-Fluorobenzoate <=> 4-Fluorocyclohexadiene-cis,cis-1,2-diol-1-carboxylate. 4-Fluorobenzoate + NADH + H+ + Oxygen <=> 4-Fluorocyclohexadiene-cis,cis-1,2-diol-1-carboxylate + NAD+ (R08110, EC 1.14.12.10). Catalysed by benzoate/toluate 1,2-dioxygenase subunit alpha: benA; benzoate/toluate 1,2-dioxygenase subunit beta: benB; benzoate/toluate 1,2-dioxygenase reductase component: EWR22_07275.
- Biotin sulfoxide <=> Biotin. Biotin sulfoxide + NADPH + H+ <=> Biotin + NADP+ + H2O (R10127, EC 1.-.-.-). Catalysed by biotin/methionine sulfoxide reductase: EWR22_11020.
- Propan-2-ol <=> Acetone. Propan-2-ol + NAD+ <=> Acetone + NADH + H+ (R10703, EC 1.1.1.-). Catalysed by alcohol dehydrogenase: EWR22_05740.
- (S)-2-Aminobutanoate <=> 2-Oxobutanoate. (S)-2-Aminobutanoate + 2-Oxoglutarate <=> 2-Oxobutanoate + L-Glutamate (R10991, EC 2.6.1.42). Catalysed by branched-chain amino acid aminotransferase: EWR22_17115.
- (S)-2-Aminobutanoate <=> gamma-L-Glutamyl-L-2-aminobutyrate. ATP + L-Glutamate + (S)-2-Aminobutanoate <=> ADP + Orthophosphate + gamma-L-Glutamyl-L-2-aminobutyrate (R10993, EC 6.3.2.2). Catalysed by glutamate---cysteine ligase: egtA.
- Triacylated phosphatidyl-myo-inositol tetramannoside <=> Triacylated phosphatidyl-myo-inositol pentamannoside. beta-D-Mannosylphosphodecaprenol + Triacylated phosphatidyl-myo-inositol tetramannoside <=> Decaprenol phosphate + Triacylated phosphatidyl-myo-inositol pentamannoside (R11997, EC 2.4.1.-). Catalysed by alpha-1,2-mannosyltransferase: EWR22_21925.
- Bilirubin <=> Biliverdin. Bilirubin + Oxidised coenzyme F420-(gamma-Glu)n <=> Biliverdin + Reduced coenzyme F420-(gamma-Glu)n (R12481, EC 1.3.98.-). Catalysed by F420H(2)-dependent biliverdin reductase: EWR22_12605.
- 2-Aminoethylphosphonate <=> Phosphonoacetaldehyde. 2-Aminoethylphosphonate + Oxygen + H2O <=> Phosphonoacetaldehyde + Ammonia + Hydrogen peroxide (R13389, EC 1.5.3.27). Catalysed by 2-(methylaminoethyl)phosphonate oxidase: EWR22_06830.
- 1,3,4,6-Tetrachloro-1,4-cyclohexadiene + H2O <=> 2,4,5-Trichloro-2,5-cyclohexadiene-1-ol + Hydrochloric acid (R05369, EC 3.8.1.5). Catalysed by haloalkane dehalogenase: EWR22_26715.
- 2,4,5-Trichloro-2,5-cyclohexadiene-1-ol + H2O <=> 2,5-Dichloro-2,5-cyclohexadiene-1,4-diol + Hydrochloric acid (R05370, EC 3.8.1.5). Catalysed by haloalkane dehalogenase: EWR22_26715.

Other genes on the map:
- EWR22_22405: steroid delta-isomerase [K01822; EC 5.3.3.1]
- EWR22_24820: steroid delta-isomerase [K01822; EC 5.3.3.1]
- EWR22_19885: F0F1 ATP synthase subunit [K02108]
- EWR22_19870: F0F1 ATP synthase subunit B/delta [K02109, K02113]
- EWR22_19875: F0F1 ATP synthase subunit [K02109]
- EWR22_19880: F0F1 ATP synthase subunit [K02110]
- atpA (EWR22_19865): F0F1 ATP synthase subunit alpha [K02111; EC 7.1.2.2, 7.2.2.1]
- atpD (EWR22_19855): F0F1 ATP synthase subunit beta [K02112; EC 7.1.2.2, 7.2.2.1]
- EWR22_19850: F0F1 ATP synthase subunit epsilon [K02114]
- EWR22_19860: F0F1 ATP synthase subunit gamma [K02115]
- ctaD (EWR22_09405): cytochrome c oxidase subunit I [K02274; EC 7.1.1.9]
- ctaD (EWR22_13330): cytochrome c oxidase subunit I [K02274; EC 7.1.1.9]
- ctaD (EWR22_17785): cytochrome c oxidase subunit I [K02274; EC 7.1.1.9]
- EWR22_17065: cytochrome c oxidase subunit II [K02275; EC 7.1.1.9]
- EWR22_13285: heme-copper oxidase subunit III [K02276; EC 7.1.1.9]
- EWR22_17030: heme-copper oxidase subunit III [K02276; EC 7.1.1.9]
- EWR22_19560: 2Fe-2S iron-sulfur cluster binding domain-containing protein [K02639]
- EWR22_16885: penicillin-binding protein 2 [K03587; EC 3.4.16.4]
- EWR22_03710: NAD(P)/FAD-dependent oxidoreductase [K03885; EC 1.6.5.9]
- EWR22_14860: NAD(P)/FAD-dependent oxidoreductase [K03885; EC 1.6.5.9]
- EWR22_15255: NAD(P)/FAD-dependent oxidoreductase [K03885; EC 1.6.5.9]
- EWR22_23030: FAD-dependent oxidoreductase [K03885; EC 1.6.5.9]
- EWR22_23040: FAD-dependent oxidoreductase [K03885; EC 1.6.5.9]
- EWR22_17035: c-type cytochrome [K03889; EC 7.1.1.8]
- EWR22_17040: ubiquinol-cytochrome c reductase iron-sulfur subunit [K03890; EC 7.1.1.8]
- EWR22_17045: cytochrome bc complex cytochrome b subunit [K03891; EC 7.1.1.8]
- EWR22_00160: penicillin-binding protein 2 [K05364]
- EWR22_06450: D-alanyl-D-alanine carboxypeptidase [K07258; EC 3.4.16.4]
- EWR22_09960: D-alanyl-D-alanine carboxypeptidase [K07258; EC 3.4.16.4]
- EWR22_09965: D-alanyl-D-alanine carboxypeptidase [K07258; EC 3.4.16.4]
- dacB (EWR22_25820): D-alanyl-D-alanine carboxypeptidase/D-alanyl-D-alanine-endopeptidase [K07259; EC 3.4.16.4, 3.4.21.-]
- EWR22_01805: peptidase M15 [K07260; EC 3.4.17.14]
- EWR22_27000: arabinofuranosyltransferase [K13686; EC 2.4.2.46]
- EWR22_27070: hypothetical protein [K13687; EC 2.4.2.-]
- EWR22_02100: fatty acid desaturase [K22769; EC 1.14.19.-]
- EWR22_06665: acyl-CoA desaturase [K22769; EC 1.14.19.-]
- EWR22_07215: fatty acid desaturase [K22769; EC 1.14.19.-]
- EWR22_11560: acyl-CoA desaturase [K22769; EC 1.14.19.-]
- EWR22_18445: fatty acid desaturase [K22769; EC 1.14.19.-]
- EWR22_06660: ferredoxin reductase [K22770]
- EWR22_07210: ferredoxin reductase [K22770]
- EWR22_11565: ferredoxin reductase [K22770]
- EWR22_17060: cytochrome c oxidase subunit 4 [K27109; EC 7.1.1.9]
- EWR22_07010: LytR family transcriptional regulator [K27775]

Modules complete in this genome:
- Valine/isoleucine biosynthesis, pyruvate => valine / 2-oxobutanoate => isoleucine (M00019)
- Serine biosynthesis, glycerate-3P => serine (M00020)
- Shikimate pathway, phosphoenolpyruvate + erythrose-4P => chorismate (M00022)
- GABA (gamma-Aminobutyrate) shunt (M00027)
- C10-C20 isoprenoid biosynthesis, bacteria (M00364)
- C10-C20 isoprenoid biosynthesis, archaea (M00365)
- Histidine biosynthesis, PRPP => histidine (M00026)
- Ornithine biosynthesis, glutamate => ornithine (M00028)
- Methionine degradation (M00035)
- De novo purine biosynthesis, PRPP + glutamine => IMP (M00048)
- Adenine ribonucleotide biosynthesis, IMP => ADP,ATP (M00049)
- Guanine ribonucleotide biosynthesis, IMP => GDP,GTP (M00050)
- Pyrimidine ribonucleotide biosynthesis, UMP => UDP/UTP,CDP/CTP (M00052)
- Ectoine biosynthesis, aspartate => ectoine (M00033)
- Deoxyribonucleotide biosynthesis, ADP/GDP/CDP/UDP => dATP/dGTP/dCTP/dUTP (M00053)
- beta-Oxidation, acyl-CoA synthesis (M00086)
- Cysteine biosynthesis, homocysteine + serine => cysteine (M00338)
- Succinate dehydrogenase, prokaryotes (M00149)
- Citrate cycle, first carbon oxidation, oxaloacetate => 2-oxoglutarate (M00010)
- Citrate cycle, second carbon oxidation, 2-oxoglutarate => oxaloacetate (M00011)
- Glycolysis, core module involving three-carbon compounds (M00002)
- Gluconeogenesis, oxaloacetate => fructose-6P (M00003)
- Pentose phosphate pathway (Pentose phosphate cycle) (M00004)
- PRPP biosynthesis, ribose-5P => PRPP (M00005)
- Pentose phosphate pathway, oxidative phase, glucose-6P => ribulose-5P (M00006)
- Glycolysis (Embden-Meyerhof pathway), glucose => pyruvate (M00001)
- NAD biosynthesis, aspartate => quinolinate => NAD (M00115)
- Pantothenate biosynthesis, valine/L-aspartate => pantothenate (M00119)
- Pentose phosphate pathway, non-oxidative phase, fructose-6P => ribose-5P (M00007)
- Citrate cycle (TCA cycle, Krebs cycle) (M00009)
- Proline biosynthesis, glutamate => proline (M00015)
- Lysine biosynthesis, succinyl-DAP pathway, aspartate => lysine (M00016)
- Threonine biosynthesis, aspartate => homoserine => threonine (M00018)
- Coenzyme A biosynthesis, pantothenate => CoA (M00120)
- Cobalamin biosynthesis, cobyrinate a,c-diamide => cobalamin (M00122)
- Biotin biosynthesis, pimeloyl-ACP/CoA => biotin (M00123)
- C5 isoprenoid biosynthesis, non-mevalonate pathway (M00096)
- Lycopene biosynthesis, geranylgeranyl-PP => lycopene (M00097)
- Propanoyl-CoA metabolism, propanoyl-CoA => succinyl-CoA (M00741)
- Assimilatory sulfate reduction, sulfate => H2S (M00176)
- Trans-cinnamate degradation, trans-cinnamate => acetyl-CoA (M00545)
- Cytochrome bc1 complex respiratory unit (M00151)
- Cytochrome c oxidase, prokaryotes (M00155)
- UDP-Glc biosynthesis, Glc => UDP-Glc (M00549)
- Betaine biosynthesis, choline => betaine (M00555)
- Glycine cleavage system (M00621)
- Dissimilatory nitrate reduction, nitrate => ammonia (M00530)
- Isoleucine biosynthesis, threonine => 2-oxobutanoate => isoleucine (M00570)
- F-type ATPase, prokaryotes and chloroplasts (M00157)
- Phosphate acetyltransferase-acetate kinase pathway, acetyl-CoA => acetate (M00579)
- Leucine biosynthesis, 2-oxoisovalerate => 2-oxoisocaproate (M00432)
- Fatty acid biosynthesis, initiation (M00082)
- Fatty acid biosynthesis, elongation (M00083)
- Pyruvate oxidation, pyruvate => acetyl-CoA (M00307)
- Phthalate degradation, phthalate => protocatechuate (M00636)
- beta-Oxidation (M00087)
- Phosphatidylethanolamine (PE) biosynthesis, PA => PS => PE (M00093)
- Arginine biosynthesis, ornithine => arginine (M00844)
- Siroheme biosynthesis, glutamyl-tRNA => siroheme (M00846)
- dTDP-L-Rha biosynthesis, Glc-1P => dTDP-L-Rha (M00793)
- Glycogen biosynthesis, glucose-1P => glycogen/starch (M00854)
- Lipoic acid biosynthesis, plants and bacteria, octanoyl-ACP => dihydrolipoyl-E2/H (M00881)
- Pyrimidine deoxyribonucleotide biosynthesis, UDP => dTTP (M00938)
- Proline degradation, proline => glutamate (M00970)
- Proline metabolism (M00972)
- Heme biosynthesis, bacteria, glutamyl-tRNA => coproporphyrin III => heme (M00926)
- UDP-GlcNAc biosynthesis, prokaryotes, Fru-6P => UDP-GlcNAc (M00909)
- Adenine ribonucleotide degradation, AMP => Urate (M00958)
- Pyridoxal phosphate biosynthesis, R5P + glyceraldehyde-3P + glutamine => pyridoxal-P (M00916)
- UDP-MurNAc biosynthesis, Fru-6P => UDP-MurNAc (M00995)
- UDP-GlcA/GalA biosynthesis, UDP-Glc => UDP-GlcA => UDP-GalA (M00999)
- Ergothioneine biosynthesis, bacteria, histidine => ergothioneine (M01062)
- Ornithine-ammonia cycle (M00978)
- Galactofuranan biosynthesis, decaprenyl phosphate + UDP-GlcNAc (+ dTDP-Rha/UDP-Galf) => GL-5 (M00888)
- Mycolic acid biosynthesis, meromycolic acid + alpha-carboxyacyl-CoA + trehalose => TMM => TDM/mAGP/GMM (M00887)
- UDP-Galf biosynthesis, UDP-Glc => UDP-Galf (M01004)
- GDP-Man biosynthesis, Fru-6P => GDP-Man (M01000)

Related pathways:
- Glycolysis / Gluconeogenesis; Citrate cycle (TCA cycle); Pentose phosphate pathway; Pentose and glucuronate interconversions; Fructose and mannose metabolism; Galactose metabolism; Ascorbate and aldarate metabolism; Fatty acid biosynthesis; Fatty acid degradation; Steroid biosynthesis; Secondary bile acid biosynthesis; Ubiquinone and other terpenoid-quinone biosynthesis; Oxidative phosphorylation; Arginine biosynthesis; Purine metabolism; Pyrimidine metabolism; Alanine, aspartate and glutamate metabolism; Glycine, serine and threonine metabolism; Monobactam biosynthesis; Cysteine and methionine metabolism; Valine, leucine and isoleucine degradation; Valine, leucine and isoleucine biosynthesis; Lysine biosynthesis; Lysine degradation; Arginine and proline metabolism; Carbapenem biosynthesis; Histidine metabolism; Tyrosine metabolism; Phenylalanine metabolism; Chlorocyclohexane and chlorobenzene degradation; Benzoate degradation; Fluorobenzoate degradation; Tryptophan metabolism; Phenylalanine, tyrosine and tryptophan biosynthesis; Novobiocin biosynthesis; beta-Alanine metabolism; Taurine and hypotaurine metabolism; Selenocompound metabolism; Cyanoamino acid metabolism; D-Amino acid metabolism; Glutathione metabolism; Starch and sucrose metabolism; Other types of O-glycan biosynthesis; Mannose type O-glycan biosynthesis; Amino sugar and nucleotide sugar metabolism; Streptomycin biosynthesis; Polyketide sugar unit biosynthesis; Acarbose and validamycin biosynthesis; O-Antigen nucleotide sugar biosynthesis; O-Antigen repeat unit biosynthesis; Exopolysaccharide biosynthesis; Peptidoglycan biosynthesis; Teichoic acid biosynthesis; Glycerolipid metabolism; Inositol phosphate metabolism; Glycerophospholipid metabolism; alpha-Linolenic acid metabolism; Pyruvate metabolism; Dioxin degradation; Xylene degradation; Toluene degradation; Polycyclic aromatic hydrocarbon degradation; Chloroalkane and chloroalkene degradation; Naphthalene degradation; Aminobenzoate degradation; Glyoxylate and dicarboxylate metabolism; Nitrotoluene degradation; Propanoate metabolism; Styrene degradation; Butanoate metabolism; C5-Branched dibasic acid metabolism; One carbon pool by folate; Methane metabolism; Thiamine metabolism; Riboflavin metabolism; Vitamin B6 metabolism; Nicotinate and nicotinamide metabolism; Pantothenate and CoA biosynthesis; Biotin metabolism; Lipoic acid metabolism; Folate biosynthesis; Atrazine degradation; Porphyrin metabolism; Terpenoid backbone biosynthesis; Limonene degradation; Carotenoid biosynthesis; Pinene, camphor and geraniol degradation; Nitrogen metabolism; Sulfur metabolism; Caprolactam degradation; Steroid degradation; Biosynthesis of unsaturated fatty acids; Biosynthesis of siderophore group nonribosomal peptides; Biosynthesis of enediyne antibiotics
